Glycolysis / Gluconeogenesis in Sphingopyxis witflariensis
Subsystem of 173675.0 (lanl/friendlyNets), a genome-scale metabolic model of Sphingopyxis witflariensis. It holds 19 reactions and 30 genes.
The model file names no subsystems; reactions are grouped by the subsystem or pathway that their identifiers have in BiGG, VMH, KEGG or MetaCyc, so a group may be only a fragment of its pathway.

- Oxaloacetate + ATP -> CO2 + Phosphoenolpyruvate + ADP in the cytosol. ATP:oxaloacetate carboxy-lyase (transphosphorylating;phosphoenolpyruvate-forming) (EC 4.1.1.49), encoded by WP_088474033.1.
- 2-Phospho-D-glycerate <-> H2O + Phosphoenolpyruvate in the cytosol. 2-phospho-D-glycerate hydro-lyase (phosphoenolpyruvate-forming) (EC 4.2.1.11), encoded by WP_088470890.1 or WP_088472377.1.
- NAD + Phosphate + Glyceraldehyde3-phosphate <-> 1,3-Bisphospho-D-glycerate + NADH + H+ in the cytosol. D-Glyceraldehyde-3-phosphate:NAD+ oxidoreductase(phosphorylating) (EC 1.2.1.12, 1.2.1.59), encoded by WP_088470744.1 or WP_088472262.1.
- 3-Phosphoglycerate + ATP <-> ADP + 1,3-Bisphospho-D-glycerate in the cytosol. ATP:3-phospho-D-glycerate 1-phosphotransferase (EC 2.7.2.3), encoded by WP_088470743.1.
- beta-D-Glucose 6-phosphate <-> D-fructose-6-phosphate in the cytosol. beta-D-Glucose 6-phosphate ketol-isomerase (EC 5.3.1.9), encoded by WP_088471238.1.
- NAD + L-Lactate <-> NADH + Pyruvate + H+ in the cytosol. (S)-Lactate:NAD+ oxidoreductase (EC 1.1.1.27), encoded by WP_088473508.1.
- ATP + Pyruvate -> ADP + Phosphoenolpyruvate + H+ in the cytosol. ATP:pyruvate 2-O-phosphotransferase (EC 2.7.1.40), encoded by WP_088474126.1.
- Pyruvate + TPP + H+ -> CO2 + 2-Hydroxyethyl-ThPP in the cytosol. pyruvate:thiamin diphosphate acetaldehydetransferase (decarboxylating) (EC 1.2.4.1, 2.2.1.6, 4.1.1.1), encoded by (WP_088470888.1 and WP_088470887.1) or (WP_088474229.1 and (WP_088471395.1 or WP_164499278.1)).
- 2-Hydroxyethyl-ThPP + Lipoamide <-> S-Acetyldihydrolipoamide + TPP in the cytosol. 2-(alpha-Hydroxyethyl)thiamine diphosphate:lipoamide (EC 1.2.4.1), encoded by WP_088470888.1 and WP_088470887.1.
- Acetyl-CoA + Dihydrolipoamide <-> CoA + S-Acetyldihydrolipoamide in the cytosol. acetyl-CoA:enzyme N6-(dihydrolipoyl)lysine S-acetyltransferase (EC 2.3.1.12), encoded by WP_088471208.1 or WP_088472693.1.
- Glyceraldehyde3-phosphate <-> Glycerone-phosphate in the cytosol. D-glyceraldehyde-3-phosphate aldose-ketose-isomerase (EC 5.3.1.1), encoded by WP_088471285.1.
- 2-Phospho-D-glycerate <-> 3-Phosphoglycerate in the cytosol. 2-Phospho-D-glycerate 2,3-phosphomutase (EC 5.4.2.1, 5.4.2.11, 5.4.2.12), encoded by WP_088473725.1.
- Ethanol + NAD <-> NADH + H+ + Acetaldehyde in the cytosol. Ethanol:NAD+ oxidoreductase (EC 1.1.1.1, 1.1.1.71), encoded by WP_054586694.1 or WP_088471761.1.
- H2O + NAD + Acetaldehyde -> NADH + Acetate + 2 H+ in the cytosol. Acetaldehyde:NAD+ oxidoreductase (EC 1.2.1.3, 1.2.1.5), encoded by WP_088473900.1 or WP_088473336.1 or WP_237245772.1.
- Acetate + ATP + CoA -> ADP + Phosphate + Acetyl-CoA in the cytosol. Acetate:CoA ligase (ADP-forming) (EC 6.2.1.13), encoded by WP_237246000.1.
- ATP + CoA + Acetate -> PPi + AMP + Acetyl-CoA + H+ in the cytosol. Acetate:CoA ligase (AMP-forming) (EC 6.2.1.1), encoded by WP_237246003.1 or WP_088470989.1 or WP_088471711.1.
- H2O + NADP + Acetaldehyde <-> NADPH + Acetate + 2 H+ in the cytosol. Acetaldehyde:NADP+ oxidoreductase (EC 1.2.1.3, 1.2.1.4, 1.2.1.5), encoded by WP_088473473.1.
- Glucose-1-phosphate <-> D-glucose-6-phosphate in the cytosol. alpha-D-Glucose 1-phosphate 1,6-phosphomutase (EC 5.4.2.2, 5.4.2.5), encoded by WP_088473689.1.
- D-Glucose <-> beta-D-Glucose in the cytosol. D-glucose 1-epimerase (EC 5.1.3.3), encoded by WP_088473279.1.